AGORA2 Escherichia coli 2730350: Tyrosine metabolism
Organism: Escherichia coli 2730350
10 reactions and 17 genes.

1. 3, 4-Dihydroxyphenylethyleneglycol:NAD+ Oxidoreductase (34DHOXPEGOX), EC 1.1.1.1
   3,4-Dihydroxymandelaldehyde + H+ + NADH <=> 3,4-Dihydroxyphenylethyleneglycol + NAD+  (cytosol)
   Genes: EC2730350_RS18450 or WP_000737352.1 or EC2730350_RS07460 or EC2730350_RS22320 or EC2730350_RS06495 or WP_000855625.1 or EC2730350_RS01470

2. Arogenate dehydrogenase (NAD+) (L_AROND), EC 1.3.1.43
   L-Arogenate + NAD+ <=> CO2 + NADH + L-tyrosine  (cytosol)
   Genes: 1116005.3.2580_10_23.peg

3. 2-iminoacetate synthase (2IMZS)
   S-Adenosyl-L-methionine + NADPH + L-tyrosine <=> 5-Deoxyadenosine + H+ + Iminoglycine + L-methionine + NADP+ + p-Cresol  (cytosol)
   Genes: 1116005.3.4018.peg

4. Tyrosine Transaminase (TYRTA), EC 2.6.1.1, 2.6.1.5, 2.6.1.57, 2.6.1.9
   2-Oxoglutarate + L-tyrosine <=> 3-(4-hydroxyphenyl)pyruvate + L-glutamate  (cytosol)
   Genes: 1116005.3.2019_20.peg or 1116005.3.4097_16.peg or 1116005.3.938_21.peg

5. 4-Hydroxyphenylpyruvate:Oxygen Oxidoreductase (34HPPOR), EC 1.13.11.27
   3-(4-hydroxyphenyl)pyruvate + O2 => CO2 + homogentisate  (cytosol)
   Genes: EC2730350_RS22010 or EC2730350_RS22010

6. 4-Hydroxyphenylpyruvate:oxygen oxidoreductase (decarboxylating) (34HPPORdc)
   2 3-(4-hydroxyphenyl)pyruvate + O2 => 2 4-hydroxyphenylacetate + 2 CO2  (cytosol)
   Genes: WP_000815362.1

7. 3-Maleylpyruvate cis-trans-isomerase (MPTI)
   Maleylpyruvate <=> 3-Fumarylpyruvate  (cytosol)
   Genes: WP_000861334.1

8. prephenate dehydrogenase (PPND), EC 1.3.1.12
   NAD+ + Prephenate => 3-(4-hydroxyphenyl)pyruvate + CO2 + NADH  (cytosol)
   Genes: 1116005.3.2580_10_23.peg

9. PrephenateNADP+ oxidoreductase(decarboxylating) (PPND2), EC 1.3.1.13
   NADP+ + Prephenate => 3-(4-hydroxyphenyl)pyruvate + CO2 + NADPH  (cytosol)
   Genes: EC2730350_RS13205

10. Tyramine:Oxygen Oxidoreductase (Deaminating) (Flavin-Containing) (Cytosol) (TYROXDAc), EC 1.4.3.21, 1.4.3.4, 1.4.9.2, 1.4.99.4
   H2O + O2 + Tyramine => (4-hydroxyphenyl)acetaldehyde + Hydrogen peroxide + Ammonium  (cytosol)
   Genes: EC2730350_RS07135